Reactions with no subsystem in Yarrowia lipolytica
Subsystem of Genome-scale model of Yarrowia lipolytica W29 (yhong075-sketch/iyali26_gem), a genome-scale metabolic model of Yarrowia lipolytica. It holds 118 reactions and 58 genes.

reaction | equation | compartment | EC | gene rule | PMID
R564: NAD diphosphatase | NAD + H2O -> AMP + NMN | peroxisome | 3.6.1.22 | YALI1_F11635g | -
R569: NAD synthase | ATP + H2O + deamido-NAD(+) + L-glutamine -> AMP + diphosphate + NAD + L-glutamate | nucleus | 6.3.5.1 | YALI1_A21156g | -
R579: nicotinamide-nucleotide adenylyltransferase | ATP + NMN -> diphosphate + NAD | nucleus | 2.7.7.1, 2.7.7.18 | COBRAProtein538 or YALI1_A20611g | -
R586: nucleoside diphosphatase | H2O + UDP -> phosphate + UMP | Golgi apparatus | 3.6.1.42 | YALI1_C25093g | -
R_NDP7g: Nucleoside-diphosphatase (UDP), Golgi apparatus | UDP + H2O <-> UMP + phosphate + H+_p+1 | Golgi apparatus | 3.1.3.2 | COBRAProtein94 | -
R602: nucleoside-diphosphatase (GDP), Golgi | GDP + H2O -> phosphate + GMP | Golgi apparatus | 3.6.1.42 | YALI1_C25093g | -
R696: reduced glutathione via ABC system | H2O [cytoplasm] + ATP [cytoplasm] + glutathione [cytoplasm] -> phosphate [cytoplasm] + ADP [cytoplasm] + glutathione [vacuole] | several | 7.4.2.10 | COBRAProtein601 or YALI1_F15961g | - Closed in the default model.
R707: ribonucleotide reductase | ADP + TRX1 -> H2O + dADP + TRX1-disulphide | nucleus | 1.17.4.1 | YALI1_D04261g or YALI1_F39330g or YALI1_B05072g | -
R709: ribonucleotide reductase | TRX1 + CDP -> H2O + TRX1-disulphide + dCDP | nucleus | 1.17.4.1 | YALI1_D04261g or YALI1_F39330g or YALI1_B05072g | -
R711: ribonucleotide reductase | TRX1 + GDP -> H2O + TRX1-disulphide + dGDP | nucleus | 1.17.4.1 | YALI1_D04261g or YALI1_F39330g or YALI1_B05072g | -
R746: taurcholate via ABC system | H2O [cytoplasm] + ATP [cytoplasm] + taurocholic acid [cytoplasm] -> phosphate [cytoplasm] + ADP [cytoplasm] + taurocholic acid [vacuole] | several | - | YALI1_E17258g | - Closed in the default model.
R750: thiamin diphosphatase | 2 H2O + TDP -> 2 phosphate + H+_p+1 + thiamine | extracellular | 3.1.3.2 | YALI1_C09285g or (YALI1_A12688g and COBRAProtein92 and YALI1_E38701g and COBRAProtein94 and YALI1_F30289g and YALI1_F33143g) | -
R782: UMP kinase | ATP + UMP <-> ADP + UDP | nucleus | 2.7.4.14, 2.7.4.22, 2.7.4.4 | YALI1_F12969g | -
R789: uridylate kinase (dUMP) | ATP + dUMP <-> ADP + dUDP | nucleus | 2.7.4.9, 2.7.4.13, 2.7.4.14, 2.7.4.4 | YALI1_F12969g | -
R990: 5-formyltetrahydrofolate:10-formyltetrahydrofolate isomerase | H2O + ATP + 5-formyltetrahydrofolic acid -> phosphate + ADP + 10-formyl-THF | cytoplasm | - | - | -
R1040: cholestenol delta-isomerase, lumped reaction | oxygen + S-adenosyl-L-methionine + zymosterol -> 2 H2O + S-adenosyl-L-homocysteine + ergosta-5,7,22,24(28)-tetraen-3beta-ol + H+_p+1 | cytoplasm | 5.3.3.5 | - | - Closed in the default model.
R669: poylamine oxidase | H2O + oxygen + spermine + H+_p+1 -> 3-aminopropanal + hydrogen peroxide + spermidine | cytoplasm | 1.5.3.16 | YALI1_B30275g | -
R1324: spermidine acetyltransferase | acetyl-CoA + spermidine + 2 H+_p+1 -> CoA + N(1)-acetylspermidine | cytoplasm | 2.3.1.57 | - | -
R666: polyamine oxidase | H2O + oxygen + N(1)-acetylspermidine -> 3-aminopropanal + hydrogen peroxide + N-acetylputrescine + H+_p+1 | cytoplasm | - | YALI1_B30275g | -
R777: UDP-glucose:ergosterol glucosyltransferase | UDP-D-glucose + ergosterol + 2 H+_p+1 -> UDP + ergosterol 3-beta-D-glucoside | cytoplasm | 2.4.1.-, 2.4.1.173 | COBRAProtein653 | -
R970: 4-amino-5-hydroxymethyl-2-methylpyrimidine synthetase | 3 H+_p+1 + 5'-phosphoribosyl-5-aminoimidazole -> phosphate + 4-amino-5-hydroxymethyl-2-methylpyrimidine + glycolaldehyde | cytoplasm | - | - | -
R1095: diamine transaminase | acetyl-CoA + spermine + 3 H+_p+1 -> CoA + N(1)-acetylspermine | cytoplasm | 2.3.1.57 | - | -
R668: poylamine oxidase | H2O + oxygen + N(1)-acetylspermine -> 3-aminopropanal + hydrogen peroxide + N(1)-acetylspermidine | cytoplasm | 1.5.3.16 | YALI1_B30275g | -
R1195: L-2-amino-3-oxobutanoate decarboxylation (spontaneous) | H+_p+1 + L-2-amino-3-oxobutanoate -> CO2 + aminoacetone | cytoplasm | 1.1.1.381 | - | -
R1252: methylglyoxal synthase | dihydroxyacetone phosphate + 2 H+_p+1 -> phosphate + methylglyoxal | cytoplasm | 4.2.3.3 | - | -
R1304: pyridoxamine phosphatase | H2O + pyridoxamine 5'-phosphate + H+_p+1 -> phosphate + pyridoxamine | cytoplasm | - | - | -
R1303: pyridoxamine kinase | ATP + pyridoxamine -> ADP + pyridoxamine 5'-phosphate | cytoplasm | 2.7.1.35 | COBRAProtein874 | -
R1307: pyrimidine phosphatase | H2O + 5-amino-6-(5-phosphoribitylamino)uracil + 2 H+_p+1 -> phosphate + 5-amino-6-(D-ribitylamino)uracil | cytoplasm | - | - | -
R1343: thiazole phosphate synthesis (ribose 5-phosphate) | H+_p+1 + L-glycine + L-cysteine + O-acetyl-L-homoserine + ribose-5-phosphate -> pyruvate + 3 H2O + ammonium + CO2 + gamma-aminobutyrate + acetate + 4-methyl-5-(2-phosphonooxyethyl)thiazole | cytoplasm | 2.4.2.60 | COBRAProtein875 | -
R1344: thiazole phosphate synthesis (xylulose 5-phosphate) | H+_p+1 + L-glycine + L-cysteine + O-acetyl-L-homoserine + D-xylulose 5-phosphate -> pyruvate + 3 H2O + ammonium + CO2 + gamma-aminobutyrate + acetate + 4-methyl-5-(2-phosphonooxyethyl)thiazole | cytoplasm | - | - | -
R1376: spontaneous 2-amino-3-carboxymuconate-6-semialdehyde to quinolinate | 2-amino-3-carboxymuconate-6-semialdehyde + H+_p+1 -> H2O + quinolinate | cytoplasm | - | - | -
R_ALCDH_nadp_hi: ALCDH nadp hi | ethanol + NADP(+)_C21H28N7O17P3 <-> H+_p+1 + NADPH + acetaldehyde | cytoplasm | 1.1.1.1 | COBRAProtein119 or COBRAProtein122 or COBRAProtein123 | -
R_CYST_II: CYST II | 3-phospho-serine + hydrogen sulfide + H+_p+1 <-> L-cysteine + phosphate | cytoplasm | 2.5.1.47 | COBRAProtein257 | -
newBiom | 17.05 H2O [cytoplasm] + 0.29902 L-glutamate [cytoplasm] + 0.05023 L-methionine [cytoplasm] + 0.04558 AMP [cytoplasm] + 0.00357 dAMP [cytoplasm] + 0.04558 GMP [cytoplasm] + 0.04429 CMP [cytoplasm] + 0.45457 L-alanine [cytoplasm] + 0.10443 L-glutamine [cytoplasm] + 17.05 ATP [cytoplasm] + 0.05953 UMP [cytoplasm] + 0.29476 L-aspartate [cytoplasm] + 0.28772 L-glycine [cytoplasm] + 0.02814 trehalose [cytoplasm] + 0.15922 L-arginine [cytoplasm] + 0.10076 L-asparagine [cytoplasm] + 0.00149 zymosterol [cytoplasm] + 0.18369 L-serine [cytoplasm] + 0.00654 L-cysteine [cytoplasm] + 0.00238 dCMP [cytoplasm] + 0.00238 dGMP [cytoplasm] + 0.00357 dTMP [cytoplasm] + 0.51372 glycogen [cytoplasm] + 0.06569 L-histidine [cytoplasm] + 0.19092 L-isoleucine [cytoplasm] + 0.16318 L-proline [cytoplasm] + 0.18964 L-threonine [cytoplasm] + 0.02814 L-tryptophan [cytoplasm] + 0.29367 L-leucine [cytoplasm] + 0.28356 L-lysine [cytoplasm] + 0.13267 L-phenylalanine [cytoplasm] + 0.01982 sulphate [cytoplasm] + 0.10106 L-tyrosine [cytoplasm] + 0.00069 ergosterol [cytoplasm] + 0.26216 L-valine [cytoplasm] + 1.12434 (1-3)-beta-D-glucan [cytoplasm] + 0.80045 mannan [cytoplasm] + 0.0019 phosphatidyl-L-serine [endosomal membrane] + 0.059 triglyceride [lipid particle] + 0.004777 1-phosphatidyl-1D-myo-inositol [endosomal membrane] + 0.0038 phosphatidylethanolamine [lipid particle] + 0.0057 phosphatidylcholine [lipid particle] + 0.000943 phosphatidate [lipid particle] -> 17.05 H+_p+1 [cytoplasm] + 17.05 phosphate [cytoplasm] + 17.05 ADP [cytoplasm] + biomass [cytoplasm] | several | - | - | -
r0210: L-Serine hydro-lyase (adding homocysteine) Glycine, serine and threonine metabolism EC:4.2.1.22 | hydrogen sulfide + H+_p+1 + L-serine <-> L-cysteine + H2O | cytoplasm | 4.2.1.22 | COBRAProtein253 | -
R2289: L-cysteine transport, cytosol to mitochondrion (ASSUMPTION) | L-cysteine [cytoplasm] -> L-cysteine [mitochondria] | several | - | - | -
R2287: lipoyl synthase, mitochondrial (LIP5, lumped sulfur and electron donors) | octanoyl-H-protein (N6-octanoyl-L-lysyl-[GcvH]) + 2 S-adenosyl-L-methionine + 2 L-cysteine + 4 NADPH -> dihydrolipoylprotein + 2 L-methionine + 2 5'-deoxyadenosine + 2 L-alanine + 4 NADP(+)_C21H28N7O17P3 | mitochondria | 2.8.1.8 | YALI1E13472g | -
R_MDHy: MDHy | (S)-malate + NADP(+)_C21H28N7O17P3 <-> H+_p+1 + oxaloacetate + NADPH | cytoplasm | 1.1.1.37 | COBRAProtein481 | -
r0242: Glycerone phosphate phosphohydrolase (alkaline optimum) EC:3.1.3.1 | Dihydroxy-Acetone + phosphate <-> dihydroxyacetone phosphate + H2O + 2 H+_p+1 | cytoplasm | 3.1.3.2 | COBRAProtein94 | -
R1377: alcohol dehydrogenase, (acetaldehyde to ethanol) | NADH + acetaldehyde -> NAD + ethanol | cytoplasm | 1.1.1.1 | COBRAProtein119 or YALI1_A16292g or YALI1_D33961g or COBRAProtein122 or COBRAProtein123 | -
R_CAT2p: Catalase A, peroxisomal (ethanol) | ethanol [cytoplasm] + hydrogen peroxide [peroxisome] -> acetaldehyde [cytoplasm] + 2 H2O [peroxisome] | several | 1.11.1.6 | COBRAProtein227 | -
R1043: chorismate pyruvate lyase | chorismate -> pyruvate + 4-hydroxybenzoate | cytoplasm | 4.1.3.40 | - | -
R1048: CMP nucleosidase | H2O + CMP -> cytosine + ribose-5-phosphate | cytoplasm | 3.2.2.10 | - | -
R804: yUMP synthetase | uracil + ribose-5-phosphate <-> H2O + pseudouridine 5'-phosphate | cytoplasm | 5.4.99.-, 5.4.99.25 | YALI1_F24171g or YALI1_D33465g or COBRAProtein679 | -
R1078: ATP deamination | H2O + ATP -> ammonium + ITP | cytoplasm | - | - | -
R1079: dATP deamination | H2O + dATP -> 4 H+_p+1 + ammonium + dITP | cytoplasm | - | - | -
R1080: ADP deamination | H2O + ADP -> ammonium + IDP | cytoplasm | - | - | -
R1081: dADP deamination | H2O + dADP -> 3 H+_p+1 + ammonium + dIDP | cytoplasm | - | - | -
R1097: dihydroneopterin triphosphate pyrophosphatase | H2O + 7,8-dihydroneopterin 3'-triphosphate -> diphosphate + 7,8-dihydroneopterin 3'-phosphate | cytoplasm | - | - | -
R1132: fructose-1-phosphate kinase | ATP + D-fructose 1-phosphate -> ADP + D-fructose 1,6-bisphosphate | cytoplasm | 2.7.1.11, 2.7.1.56 | - | -
R1154: guanosine kinase | ATP + guanosine -> GMP + ADP | cytoplasm | 2.7.1.73 | - | -
R1710: yeast 8 biomass pseudoreaction | 1.1348 (1-6)-beta-D-glucan [endosome] + 59.276 H2O [cytoplasm] + 0.046 AMP [cytoplasm] + 0.0036 dAMP [cytoplasm] + 0.046 GMP [cytoplasm] + 0.0447 CMP [cytoplasm] + 59.276 ATP [cytoplasm] + 0.0599 UMP [cytoplasm] + 0.4588 Ala-tRNA(Ala) [cytoplasm] + 0.0234 trehalose [cytoplasm] + 0.1607 Arg-tRNA(Arg) [cytoplasm] + 0.1017 Asn-tRNA(Asn) [cytoplasm] + 0.2975 Asp-tRNA(Asp) [cytoplasm] + 1e-06 chitin [cytoplasm] + 0.0066 Cys-tRNA(Cys) [cytoplasm] + 0.0024 dCMP [cytoplasm] + 0.0024 dGMP [cytoplasm] + 0.0036 dTMP [cytoplasm] + 0.5185 glycogen [cytoplasm] + 0.1054 Gln-tRNA(Gln) [cytoplasm] + 0.3018 Glu-tRNA(Glu) [cytoplasm] + 0.2904 Gly-tRNA(Gly) [cytoplasm] + 0.0663 His-tRNA(His) [cytoplasm] + 0.1927 Ile-tRNA(Ile) [cytoplasm] + 0.2964 Leu-tRNA(Leu) [cytoplasm] + 0.2862 Lys-tRNA(Lys) [cytoplasm] + 0.0507 Met-tRNA(Met) [cytoplasm] + 0.1339 Phe-tRNA(Phe) [cytoplasm] + 0.1647 Pro-tRNA(Pro) [cytoplasm] + 0.00099 riboflavin [cytoplasm] + 0.1854 Ser-tRNA(Ser) [cytoplasm] + 0.02 sulphate [cytoplasm] + 0.1914 Thr-tRNA(Thr) [cytoplasm] + 0.0284 Trp-tRNA(Trp) [cytoplasm] + 0.102 Tyr-tRNA(Tyr) [cytoplasm] + 0.2646 Val-tRNA(Val) [cytoplasm] + 1.1348 (1-3)-beta-D-glucan [cytoplasm] + 0.8079 mannan [cytoplasm] + lipid [cytoplasm] + 1e-06 heme a [cytoplasm] -> 59.305 H+_p+1 [cytoplasm] + 58.7 phosphate [cytoplasm] + 59.276 ADP [cytoplasm] + 0.4588 tRNA(Ala) [cytoplasm] + 0.1607 tRNA(Arg) [cytoplasm] + 0.1017 tRNA(Asn) [cytoplasm] + 0.2975 tRNA(Asp) [cytoplasm] + 0.0066 tRNA(Cys) [cytoplasm] + 0.1054 tRNA(Gln) [cytoplasm] + 0.3018 tRNA(Glu) [cytoplasm] + 0.2904 tRNA(Gly) [cytoplasm] + 0.0663 tRNA(His) [cytoplasm] + 0.1927 tRNA(Ile) [cytoplasm] + 0.2964 tRNA(Leu) [cytoplasm] + 0.2862 tRNA(Lys) [cytoplasm] + 0.0507 tRNA(Met) [cytoplasm] + 0.1339 tRNA(Phe) [cytoplasm] + 0.1647 tRNA(Pro) [cytoplasm] + 0.1854 tRNA(Ser) [cytoplasm] + 0.1914 tRNA(Thr) [cytoplasm] + 0.0284 tRNA(Trp) [cytoplasm] + 0.102 tRNA(Tyr) [cytoplasm] + 0.2646 tRNA(Val) [cytoplasm] + biomass [cytoplasm] | several | - | - | - Closed in the default model.
biomass_C | 23.09 H2O [cytoplasm] + 0.055401 AMP [cytoplasm] + 0.01007 dAMP [cytoplasm] + 0.050871 GMP [cytoplasm] + 0.05721 CMP [cytoplasm] + 23.09 ATP [cytoplasm] + 0.059363 UMP [cytoplasm] + 0.00686 trehalose [cytoplasm] + 0.003029 zymosterol [cytoplasm] + 0.868358 chitin [cytoplasm] + 0.010436 dCMP [cytoplasm] + 0.009226 dGMP [cytoplasm] + 0.010353 dTMP [cytoplasm] + 0.02 sulphate [cytoplasm] + 0.035251 ergosterol [cytoplasm] + 0.943397 (1-3)-beta-D-glucan [cytoplasm] + 0.235849 mannan [cytoplasm] + 3.5e-05 phosphatidyl-L-serine [endosomal membrane] + 0.000234 triglyceride [lipid particle] + 7.5e-05 1-phosphatidyl-1D-myo-inositol [endosomal membrane] + 0.000237 phosphatidylethanolamine [lipid particle] + 0.000346 phosphatidylcholine [lipid particle] + 5.8e-05 phosphatidate [lipid particle] + 0.172773 Protein-incorporated L-valine_C5H11NO2 requirement (experimental B split) [cytoplasm] + 0.567939 Protein-incorporated L-alanine_C3H7NO2 requirement (experimental B split) [cytoplasm] + 0.125563 Protein-incorporated L-arginine_C6H14N4O2 requirement (experimental B split) [cytoplasm] + 0.186498 Protein-incorporated L-asparagine_C4H8N2O3 requirement (experimental B split) [cytoplasm] + 0.186531 Protein-incorporated L-aspartate_C4H7NO4 requirement (experimental B split) [cytoplasm] + 0.003632 Protein-incorporated L-cysteine_C3H7NO2S requirement (experimental B split) [cytoplasm] + 0.243866 Protein-incorporated L-glutamine_C5H10N2O3 requirement (experimental B split) [cytoplasm] + 0.243904 Protein-incorporated L-glutamate_C5H9NO4 requirement (experimental B split) [cytoplasm] + 0.509943 Protein-incorporated L-glycine_C2H5NO2 requirement (experimental B split) [cytoplasm] + 0.053881 Protein-incorporated L-histidine_C6H9N3O2 requirement (experimental B split) [cytoplasm] + 0.090566 Protein-incorporated L-isoleucine_C6H13NO2 requirement (experimental B split) [cytoplasm] + 0.19455 Protein-incorporated L-leucine_C6H13NO2 requirement (experimental B split) [cytoplasm] + 0.275005 Protein-incorporated L-lysine_C6H14N2O2 requirement (experimental B split) [cytoplasm] + 0.044232 Protein-incorporated L-methionine_C5H11NO2S requirement (experimental B split) [cytoplasm] + 0.082571 Protein-incorporated L-phenylalanine_C9H11NO2 requirement (experimental B split) [cytoplasm] + 0.206372 Protein-incorporated L-proline_C5H9NO2 requirement (experimental B split) [cytoplasm] + 0.284699 Protein-incorporated L-serine_C3H7NO3 requirement (experimental B split) [cytoplasm] + 0.210543 Protein-incorporated L-threonine_C4H9NO3 requirement (experimental B split) [cytoplasm] + 0.002154 Protein-incorporated L-tryptophan_C11H12N2O2 requirement (experimental B split) [cytoplasm] + 0.041282 Protein-incorporated L-tyrosine_C9H11NO3 requirement (experimental B split) [cytoplasm] + 0.0001 ubiquinone-9 [mitochondria] + 1.2e-06 TDP [cytoplasm] + 1e-06 heme a [cytoplasm] + 3.04e-05 iron_Fe [cytoplasm] + 1e-05 lipoylprotein [mitochondria] + 1e-05 lipoyl-E2 (N6-lipoyl-L-lysyl-[Lat1/Kgd2]) [mitochondria] + 0.00265 NAD [cytoplasm] + 0.00057 NADP(+)_C21H28N7O17P3 [cytoplasm] + 6.34e-05 THF [cytoplasm] + 1e-05 FAD [cytoplasm] + 0.00019 CoA [cytoplasm] + 0.00099 riboflavin [cytoplasm] + 0.0001 dolichyl phosphate [endoplasmic reticulum] -> 23.09 H+_p+1 [cytoplasm] + 23.09 phosphate [cytoplasm] + 23.09 ADP [cytoplasm] + biomass [cytoplasm] + 1e-05 apo-glycine cleavage H-protein (L-lysyl-[GcvH]) [mitochondria] + 1e-05 apo-E2 lipoyl domain (L-lysyl-[Lat1/Kgd2]) [mitochondria] | several | - | - | -
R2286: octanoyl-[ACP]:H-protein N-octanoyltransferase, mitochondrial (LIP2-type) | octanoyl-ACP + apo-glycine cleavage H-protein (L-lysyl-[GcvH]) -> octanoyl-H-protein (N6-octanoyl-L-lysyl-[GcvH]) + ACP1 | mitochondria | 2.3.1.181 | YALI1F34729g | -
R2288: LIP3-dependent lipoylation of E2 lipoyl domains, mitochondrial (lumped; mechanism unresolved) | lipoylprotein + apo-E2 lipoyl domain (L-lysyl-[Lat1/Kgd2]) -> apo-glycine cleavage H-protein (L-lysyl-[GcvH]) + lipoyl-E2 (N6-lipoyl-L-lysyl-[Lat1/Kgd2]) | mitochondria | - | YALI1C04991g and COBRAProtein387 | -
R1178: insosine kinase | ATP + inosine -> IMP + ADP | cytoplasm | 2.7.1.73 | - | -
R1274: nucleoside-triphosphatase (dGTP) | H2O + dGTP -> phosphate + dGDP | cytoplasm | 3.6.1.-, 3.6.1.15 | - | -
R1273: nucleoside-diphosphatase (dGDP) | H2O + dGDP -> phosphate + dGMP | cytoplasm | 3.6.1.55, 3.6.1.6, 3.1.3.5 | - | -
R1292: panthetheine-phosphate adenylyltransferase | ATP + pantetheine 4'-phosphate -> 2 H+_p+1 + diphosphate + 3'-dephospho-CoA | mitochondria | 2.7.7.3 | - | -
R989: 5-formethyltetrahydrofolate cyclo-ligase | ATP + 5-formyltetrahydrofolic acid + H+_p+1 -> phosphate + ADP + 5,10-methenyl-THF | mitochondria | 6.3.3.2 | - | -
R1194: L-1-pyrroline-3-hydroxy-5-carboxylate spontaneous conversion to L-4-hydroxyglutamate semialdehyde | H2O + H+_p+1 + 1-pyrroline-3-hydroxy-5-carboxylic acid -> L-4-hydroxyglutamic semialdehyde | mitochondria | - | - | -
R1302: pyridoxal kinase | ATP + pyridoxal -> ADP + pyridoxal 5'-phosphate | cytoplasm | 2.7.1.35 | COBRAProtein874 | -
R1308: pyrimidine-nucleoside phosphorylase (uracil) | phosphate + uridine <-> uracil + alpha-D-ribose 1-phosphate | cytoplasm | 2.4.2.2, 2.4.2.3, 2.4.2.4 | - | -
R1342: thiamine-phosphate kinase | ATP + TMP -> ADP + TDP | cytoplasm | 2.7.4.16 | - | - Closed in the default model.
R1347: thymidine kinase (ATP:thymidine) | ATP + thymidine -> ADP + dTMP | cytoplasm | 2.7.1.145, 2.7.1.21, 2.7.1.76 | - | -
R1383: sedoheptulose bisphosphatase | sedoheptulose 1,7-bisphosphate + H2O -> phosphate + sedoheptulose 7-phosphate | cytoplasm | - | YALI1_D11686g | -
R1556: cis-aconitate(3-) to isocitrate | H2O + cis-aconitate <-> isocitrate | cytoplasm | 4.2.1.3, 4.2.1.- | YALI1_D11984g or YALI1_E17935g | -
R1708: succinyl-CoA:acetate CoA transferase | succinyl-CoA + acetate <-> acetyl-CoA + succinate | mitochondria | 3.1.2.1 | COBRAProtein87 | -
R1714: uridine hydrolase | H2O + uridine -> uracil + D-ribose | cytoplasm | 3.2.2.3, 3.2.2.8 | YALI1_F05220g | -
R1720: DAG kinase | CTP + diglyceride -> H+_p+1 + phosphatidate + CDP | endosomal membrane | - | YALI1_F25444g | - Closed in the default model.
R1760: lysoPA phosphatase, cytoplasm | H2O + 1-acyl-sn-glycerol 3-phosphate -> phosphate + 1-monoglyceride | cytoplasm | - | YALI1_F34187g | -
R1761: lysoPA phosphatase, vacuolar membrane | H2O + 1-acyl-sn-glycerol 3-phosphate -> phosphate + 1-monoglyceride | vacuolar membrane | - | YALI1_B19107g | -
R1762: lysoPA phosphatase, Golgi membrane | H2O + 1-acyl-sn-glycerol 3-phosphate -> phosphate + 1-monoglyceride | Golgi membrane | - | YALI1_B19107g | -
R1767: PC phospholipase A2, lipid particle | H2O + phosphatidylcholine -> H+_p+1 + fatty acid + 1-acylglycerophosphocholine | lipid particle | 3.1.1.- | YALI1_F13550g | -
R1770: PA kinase, vacuolar membrane | ATP + phosphatidate <-> ADP + 1,2-diacylglycerol 3-diphosphate | vacuolar membrane | - | - | -
R1843: 1-acyl-sn-gylcerol-3-phosphate acyltransferase | acyl-CoA + 1-acyl-sn-glycerol 3-phosphate -> CoA + phosphatidate | endosomal membrane | 2.3.1.51 | YALI1_E22736g or YALI1_F25951g | - Closed in the default model.
R1846: 1-acyl-sn-gylcerol-3-phosphate acyltransferase | acyl-CoA + 1-acyl-sn-glycerol 3-phosphate -> CoA + phosphatidate | lipid particle | 2.3.1.51, 3.1.1.- | YALI1_E22736g or YALI1_F13550g or YALI1_D21511g | -
R1870: fatty-acid--CoA ligase (octadecadienoate), ER membrane | CoA + ATP + linoleate -> diphosphate + AMP + linoleoyl-CoA | endosomal membrane | - | YALI1_D22124g | -
R1871: fatty-acid--CoA ligase (octadecadienoate), lipid particle | CoA + ATP + linoleate -> diphosphate + AMP + linoleoyl-CoA | lipid particle | - | YALI1_D22124g | -
R1872: fatty-acid--CoA ligase (octadecadienoate), peroxisome | CoA + ATP + linoleate -> AMP + diphosphate + linoleoyl-CoA | peroxisome | - | YALI1_E19172g | -
R1891: glycerol transport, mm - cy | glycerol [mitochondrial membrane] <-> glycerol [cytoplasm] | several | - | - | -
R1901: L-asparaginase | H2O + L-asparagine <-> ammonium + L-aspartate | cytoplasm | 3.5.1.1, 3.5.1.38, 3.5.5.4 | - | -
R1982: 2-Deoxy-D-Ribose transport | 2-deoxy-D-ribose [cytoplasm] <-> 2-Deoxy-D-Ribose [extracellular] | several | - | YALI1_D23885g | -
R_NTP1: Nucleoside-triphosphatase (ATP) | ATP + H2O -> ADP + phosphate | cytoplasm | 7.1.2.2 | COBRAProtein663 or COBRAProtein94 | -
R_OAADCm: Oxaloacetate decarboxylase | oxaloacetate -> CO2 + pyruvate | mitochondria | 1.1.1.38 | COBRAProtein484 | -
SPHPL: Sphinganine phosphate lyase | sphinganine 1-phosphate [endoplasmic reticulum] <-> O-phosphoethanolamine [cytoplasm] + hexadecanal [cytoplasm] | several | 4.1.2.27 | COBRAProtein583 | -
R_G6PPer: Glucose-6-phosphate phosphatase, edoplasmic reticular | D-glucose [cytoplasm] + phosphate [endoplasmic reticulum] <-> D-glucose 6-phosphate [cytoplasm] + H2O [endoplasmic reticulum] | several | 3.1.3.2 | COBRAProtein94 | -
R_NTP7: Nucleoside-triphosphatase (UTP) | UTP + H2O -> UDP + phosphate | cytoplasm | 3.1.3.2 | COBRAProtein94 | -
R_GNP: Phosphogluconate phosphatase | D-gluconate [cytoplasm] + phosphate [cytoplasm] <-> 6-phospho-D-gluconate [cytoplasm] + H2O [peroxisome] | several | 3.1.3.2 | COBRAProtein94 | -
R_NDP1: Nucleoside diphosphatase  ADP | ADP + H2O -> AMP + phosphate | cytoplasm | 3.1.3.2 | COBRAProtein94 | -
R_PGAM1_PhosHydro: PGAM1 PhosHydro | phosphoenolpyruvate + H2O -> pyruvate + phosphate | cytoplasm | 3.1.3.2 | COBRAProtein94 | -
R_NTP3pp: Nucleoside-triphosphatase (GTP) | GTP + H2O -> GDP + phosphate | cytoplasm | 3.1.3.2 | COBRAProtein94 | -
TRNA_BIOMASS_R798: Biomass incorporation of L-valine_C5H11NO2 through charged tRNA | Val-tRNA(Val) -> Protein-incorporated L-valine_C5H11NO2 requirement (experimental B split) + tRNA(Val) | cytoplasm | - | - | -
TRNA_BIOMASS_R129: Biomass incorporation of L-alanine_C3H7NO2 through charged tRNA | Ala-tRNA(Ala) -> Protein-incorporated L-alanine_C3H7NO2 requirement (experimental B split) + tRNA(Ala) | cytoplasm | - | - | -
TRNA_BIOMASS_R154: Biomass incorporation of L-arginine_C6H14N4O2 through charged tRNA | Arg-tRNA(Arg) -> Protein-incorporated L-arginine_C6H14N4O2 requirement (experimental B split) + tRNA(Arg) | cytoplasm | - | - | -
TRNA_BIOMASS_R157: Biomass incorporation of L-asparagine_C4H8N2O3 through charged tRNA | Asn-tRNA(Asn) -> Protein-incorporated L-asparagine_C4H8N2O3 requirement (experimental B split) + tRNA(Asn) | cytoplasm | - | - | -
TRNA_BIOMASS_R165: Biomass incorporation of L-aspartate_C4H7NO4 through charged tRNA | Asp-tRNA(Asp) -> Protein-incorporated L-aspartate_C4H7NO4 requirement (experimental B split) + tRNA(Asp) | cytoplasm | - | - | -
TRNA_BIOMASS_R248: Biomass incorporation of L-cysteine_C3H7NO2S through charged tRNA | Cys-tRNA(Cys) -> Protein-incorporated L-cysteine_C3H7NO2S requirement (experimental B split) + tRNA(Cys) | cytoplasm | - | - | -
TRNA_BIOMASS_R336: Biomass incorporation of L-glutamine_C5H10N2O3 through charged tRNA | Gln-tRNA(Gln) -> Protein-incorporated L-glutamine_C5H10N2O3 requirement (experimental B split) + tRNA(Gln) | cytoplasm | - | - | -
TRNA_BIOMASS_R337: Biomass incorporation of L-glutamate_C5H9NO4 through charged tRNA | Glu-tRNA(Glu) -> Protein-incorporated L-glutamate_C5H9NO4 requirement (experimental B split) + tRNA(Glu) | cytoplasm | - | - | -
TRNA_BIOMASS_R368: Biomass incorporation of L-glycine_C2H5NO2 through charged tRNA | Gly-tRNA(Gly) -> Protein-incorporated L-glycine_C2H5NO2 requirement (experimental B split) + tRNA(Gly) | cytoplasm | - | - | -
TRNA_BIOMASS_R392: Biomass incorporation of L-histidine_C6H9N3O2 through charged tRNA | His-tRNA(His) -> Protein-incorporated L-histidine_C6H9N3O2 requirement (experimental B split) + tRNA(His) | cytoplasm | - | - | -
TRNA_BIOMASS_R493: Biomass incorporation of L-isoleucine_C6H13NO2 through charged tRNA | Ile-tRNA(Ile) -> Protein-incorporated L-isoleucine_C6H13NO2 requirement (experimental B split) + tRNA(Ile) | cytoplasm | - | - | -
TRNA_BIOMASS_R522: Biomass incorporation of L-leucine_C6H13NO2 through charged tRNA | Leu-tRNA(Leu) -> Protein-incorporated L-leucine_C6H13NO2 requirement (experimental B split) + tRNA(Leu) | cytoplasm | - | - | -
TRNA_BIOMASS_R531: Biomass incorporation of L-lysine_C6H14N2O2 through charged tRNA | Lys-tRNA(Lys) -> Protein-incorporated L-lysine_C6H14N2O2 requirement (experimental B split) + tRNA(Lys) | cytoplasm | - | - | -
TRNA_BIOMASS_R547: Biomass incorporation of L-methionine_C5H11NO2S through charged tRNA | Met-tRNA(Met) -> Protein-incorporated L-methionine_C5H11NO2S requirement (experimental B split) + tRNA(Met) | cytoplasm | - | - | -
TRNA_BIOMASS_R625: Biomass incorporation of L-phenylalanine_C9H11NO2 through charged tRNA | Phe-tRNA(Phe) -> Protein-incorporated L-phenylalanine_C9H11NO2 requirement (experimental B split) + tRNA(Phe) | cytoplasm | - | - | -
TRNA_BIOMASS_R673: Biomass incorporation of L-proline_C5H9NO2 through charged tRNA | Pro-tRNA(Pro) -> Protein-incorporated L-proline_C5H9NO2 requirement (experimental B split) + tRNA(Pro) | cytoplasm | - | - | -
TRNA_BIOMASS_R723: Biomass incorporation of L-serine_C3H7NO3 through charged tRNA | Ser-tRNA(Ser) -> Protein-incorporated L-serine_C3H7NO3 requirement (experimental B split) + tRNA(Ser) | cytoplasm | - | - | -
TRNA_BIOMASS_R759: Biomass incorporation of L-threonine_C4H9NO3 through charged tRNA | Thr-tRNA(Thr) -> Protein-incorporated L-threonine_C4H9NO3 requirement (experimental B split) + tRNA(Thr) | cytoplasm | - | - | -
TRNA_BIOMASS_R771: Biomass incorporation of L-tryptophan_C11H12N2O2 through charged tRNA | Trp-tRNA(Trp) -> Protein-incorporated L-tryptophan_C11H12N2O2 requirement (experimental B split) + tRNA(Trp) | cytoplasm | - | - | -
TRNA_BIOMASS_R775: Biomass incorporation of L-tyrosine_C9H11NO3 through charged tRNA | Tyr-tRNA(Tyr) -> Protein-incorporated L-tyrosine_C9H11NO3 requirement (experimental B split) + tRNA(Tyr) | cytoplasm | - | - | -
R984: 5'-nucleotidase (dUMP) | H2O + dUMP -> phosphate + 2'-deoxyuridine | cytoplasm | 3.1.3.-, 3.1.3.2, 3.1.3.31, 3.1.3.5, 3.1.3.89 | - | -
R1090: deoxyuridine kinase (ATP:deoxyuridine) | ATP + 2'-deoxyuridine -> ADP + dUMP | cytoplasm | 2.7.1.145, 2.7.1.21 | - | -
R1759: DGPP phosphatase | H2O + 1,2-diacylglycerol 3-diphosphate -> H+_p+1 + phosphate + phosphatidate | Golgi membrane | - | YALI1_B19107g | -
R1769: PA kinase, Golgi membrane | ATP + phosphatidate <-> ADP + 1,2-diacylglycerol 3-diphosphate | Golgi membrane | - | - | -
R1766: lysoPE acyltransferase, lipid particle | acyl-CoA + 1-acylglycerophosphoethanolamine -> CoA + phosphatidylethanolamine | lipid particle | 3.1.1.- | COBRAProtein924 | -
R1768: PE phospholipase A2, lipid particle | H2O + phosphatidylethanolamine -> H+_p+1 + fatty acid + 1-acylglycerophosphoethanolamine | lipid particle | 3.1.1.- | YALI1_F13550g | -